Flavonoid, isoflavonoid, and polyphenol metabolism in Escherichia coli KTE209
Subsystem of AGORA2 Escherichia coli KTE209, a genome-scale metabolic model of Escherichia coli KTE209, version 2.01. It holds 22 reactions and 20 genes.

1. S-Adenosyl-L-methionine:zymosterol C-methyltransferase
   S-Adenosyl-L-methionine + zymosterol ⇌ S-Adenosyl-L-homocysteine + Fecosterol + H+  (cytosol)
   Genes: A15S_RS19320 or WP_000816232.1

2. S-Adenosyl-L-methionine: Cycloartenol Methyltransferase
   S-Adenosyl-L-methionine + Cycloartenol ⇌ 24-Methylenecycloartanol + S-Adenosyl-L-homocysteine + H+  (cytosol)
   Genes: WP_000816232.1 or A15S_RS19320

3. S-Adenosyl-L-methionine:cytochrome-c-L-lysine N6-methyltransferase
   Protein N6,N6-dimethyl-L-lysine + S-Adenosyl-L-methionine ⇌ Protein N6,N6,N6-trimethyl-L-lysine + S-Adenosyl-L-homocysteine  (cytosol)
   Genes: A15S_RS22190

4. S-Adenosyl-L-methionine:calmodulin-L-lysine N6-methyltransferase
   S-Adenosyl-L-methionine + Calmodulin L-lysine ⇌ S-Adenosyl-L-homocysteine + Calmodulin N6-methyl-L-lysine + H+  (cytosol)
   Genes: A15S_RS22190

5. S-adenosyl-L-methionine:16-methoxy-2,3-dihydro-3-hydroxytabersonine N-methyltransferase
   16-Methoxy-2,3-dihydro-3-hydroxytabersonine + S-Adenosyl-L-methionine ⇌ S-Adenosyl-L-homocysteine + Deacetoxyvindoline + H+  (cytosol)
   Genes: WP_000805462.1 or A15S_RS09930

6. S-Adenosyl-L-methionine:5,7,4-trihydroxyflavone 4-O-methyltransferase
   S-Adenosyl-L-methionine + Apigenin ⇌ Acacetin + S-Adenosyl-L-homocysteine + H+  (cytosol)
   Genes: WP_000098896.1 or A15S_RS02960

7. hydroxycinnamoyl-CoA:anthocyanidin 3,5-diglucoside 5-O-glucoside-6-O-hydroxycinnamoyltransferase
   Caffeoyl-CoA + Pelargonidin 3,5-di-beta-D-glucoside ⇌ CoA + H+ + Pelargonidin 3-glucoside 5-caffeoylglucoside  (cytosol)
   Genes: A15S_RS14305

8. hydroxycinnamoyl-CoA:anthocyanidin 3,5-diglucoside 5-O-glucoside-6-O-hydroxycinnamoyltransferase
   Caffeoyl-CoA + Delphinidin 3,5-diglucoside ⇌ CoA + Delphinidin 3-glucoside 5-caffoyl-glucoside + H+  (cytosol)
   Genes: A15S_RS14305

9. hydroxycinnamoyl-CoA:anthocyanidin 3,5-diglucoside 5-O-glucoside-6-O-hydroxycinnamoyltransferase
   4-coumaroyl-CoA(4-) + Pelargonidin 3,5-di-beta-D-glucoside ⇌ Pelargonidin 3-O-beta-D-glucoside 5-O-(6-coumaroyl-beta-D-glucoside) + CoA  (cytosol)
   Genes: A15S_RS14305

10. hydroxycinnamoyl-CoA:anthocyanidin 3,5-diglucoside 5-O-glucoside-6-O-hydroxycinnamoyltransferase
   4-coumaroyl-CoA(4-) + Delphinidin 3,5-diglucoside ⇌ Delphinidin 3-O-beta-D-glucoside 5-O-(6-coumaroyl-beta-D-glucoside) + CoA  (cytosol)
   Genes: A15S_RS14305

11. hydroxycinnamoyl-CoA:anthocyanidin 3,5-diglucoside 5-O-glucoside-6-O-hydroxycinnamoyltransferase
   Caffeoyl-CoA + Cyanin ⇌ Cyanidin 3-glucoside 5-caffeoylglucoside + CoA + H+  (cytosol)
   Genes: A15S_RS14305

12. hydroxycinnamoyl-CoA:anthocyanidin 3,5-diglucoside 5-O-glucoside-6-O-hydroxycinnamoyltransferase
   4-coumaroyl-CoA(4-) + Cyanin ⇌ Cyanidin 3-O-beta-D-glucoside 5-O-(6-coumaroyl-beta-D-glucoside) + CoA  (cytosol)
   Genes: A15S_RS14305

13. Kievitone-hydrate hydro-lyase
   Kievitone hydrate ⇌ H2O + Kievitone  (cytosol)
   Genes: A15S_RS04355

14. 4-Methylumbelliferyl-acetate acylhydrolase
   4-Methylumbelliferyl acetate + H2O ⇌ Acetate + H+ + Hymecromone  (cytosol)
   Genes: A15S_RS08220 or WP_000801819.1

15. Malonyl-CoA:anthranilate N-malonyltransferase
   anthranilate + Malonyl-CoA ⇌ CoA + N-Malonylanthranilate  (cytosol)
   Genes: WP_001186653.1 or A15S_RS09780

16. (R)-mandelate:NAD+ 2-oxidoreductase
   NAD+ + (R)-Mandelate ⇌ Benzoylformate + H+ + NADH  (cytosol)
   Genes: WP_000799949.1 or WP_001289179.1 or A15S_RS15895

17. (R)-(+)-Citronellal:NAD+ Oxidoreductase
   H2O + NAD+ + (R)-(+)-Citronellal ⇌ Citronellate + 2 H+ + NADH  (cytosol)
   Genes: WP_001289179.1 or WP_000799949.1 or A15S_RS15895

18. (S)-(-)-Citronellal:NAD+ Oxidoreductase
   H2O + NAD+ + (S)-3,7-Dimethyloct-6-enal ⇌ Citronellate + 2 H+ + NADH  (cytosol)
   Genes: A15S_RS15895 or WP_001289179.1 or WP_000799949.1

19. thiomorpholine-3-carboxylate:NADP+ 5,6-oxidoreductase
   NADP+ + Thiomorpholine 3-carboxylate ⇌ 3,4-Dehydrothiomorpholine-3-carboxylate + H+ + NADPH  (cytosol)
   Genes: WP_001179443.1 or A15S_RS06255

20. thiomorpholine-3-carboxylate:NAD+ 5,6-oxidoreductase
   NAD+ + Thiomorpholine 3-carboxylate ⇌ 3,4-Dehydrothiomorpholine-3-carboxylate + H+ + NADH  (cytosol)
   Genes: WP_001179443.1 or A15S_RS06255

21. violaxanthin-neoxanthin isomerase (epoxide-opening)
   Violaxanthin ⇌ Neoxanthin  (cytosol)
   Genes: A15S_RS07140 or A15S_RS10645

22. violaxanthin-neoxanthin isomerase (epoxide-opening)
   9-cis-Neoxanthin ⇌ 9-cis-Violaxanthin  (cytosol)
   Genes: A15S_RS10645 or A15S_RS07140

Genes: A15S_RS19320, WP_000816232.1, A15S_RS22190, A15S_RS14305, A15S_RS04355, A15S_RS08220, WP_000801819.1, WP_001186653.1, A15S_RS09780, WP_000805462.1, A15S_RS09930, WP_000799949.1, WP_001289179.1, A15S_RS15895, WP_000098896.1, A15S_RS02960, WP_001179443.1, A15S_RS06255, A15S_RS07140, A15S_RS10645